Phenylalanine metabolism - Helicobacter pylori F30
KEGG pathway hpf00360
Organism: Helicobacter pylori F30 (Prokaryotes > Bacteria > Campylobacterota > Helicobacter)
The steps and any description are KEGG's general ones. This genome's genes are matched to them by orthology.
Class: Metabolism > Amino acid metabolism

## Reactions
* Phenylpyruvate <=> L-Phenylalanine. L-Phenylalanine + 2-Oxoglutarate <=> Phenylpyruvate + L-Glutamate (R00694, EC 2.6.1.1). Catalysed by aspartate aminotransferase: aspB (HPF30_0659).
* D-Phenylalanine => Phenylpyruvate. D-Phenylalanine + H2O + Quinone <=> Phenylpyruvate + Ammonia + Hydroquinone (R01374, EC 1.4.5.1). Catalysed by D-amino-acid dehydrogenase: dadA (HPF30_0398).
* 2-Phenylacetamide => Phenylacetic acid. 2-Phenylacetamide + H2O <=> Phenylacetic acid + Ammonia (R02540, EC 3.5.1.4). Catalysed by amidase: amiE (HPF30_1000).
